Vitamin A metabolism in Burkholderia cenocepacia HI2424
Subsystem of AGORA2 Burkholderia cenocepacia HI2424, a genome-scale metabolic model of Burkholderia cenocepacia HI2424, version 2.01. It holds 6 reactions and 24 genes.

1. Retinol Dehydrogenase (All-Trans) (RDH1), EC 1.1.1.1, 1.1.1.105
   NAD+ + All-trans-Retinol <=> H+ + NADH + All-trans-Retinal  (cytosol)
   Genes: BCEN2424_RS21965 or WP_011547835.1 or WP_011546140.1 or WP_011694252.1 or WP_011546997.1 or BCEN2424_RS31080 or BCEN2424_RS15505 or WP_011545036.1 or WP_011545518.1 or WP_011549019.1 or WP_011547691.1 or WP_011547460.1 or BCEN2424_RS19865 or WP_011545730.1 or BCEN2424_RS17060 or WP_011548376.1 or BCEN2424_RS17585 or WP_011546824.1 or WP_011547847.1 or WP_011548054.1
   Rhea 21287; KEGG R02124; MetaNetX MNXR103439

2. Retinal Dehydrogenase (RADH), EC 1.2.1.36
   H2O + NAD+ + All-trans-Retinal => 2 H+ + NADH + all-trans-retinoate  (cytosol)
   Genes: BCEN2424_RS23650
   Rhea 42083; KEGG R02123; MetaNetX MNXR103412

3. Retinol Isomerase (11-Cis) (RETI1), EC 5.2.1.7
   All-trans-Retinol <=> 11-cis-retinol  (cytosol)
   Genes: WP_006478261.1
   MetaNetX MNXR104002

4. Long-Chain-Alcohol O-Fatty-Acyltransferase (HMR_6671), EC 2.3.1.75, 2.3.1.76, 2.3.1.135
   Palmitoyl-CoA (n-C16:0CoA) + 11-cis-retinol <=> 11-Cis-Retinyl-Palmitate + CoA  (cytosol)
   Genes: WP_011547279.1 or BCEN2424_RS24085
   KEGG R08381

5. Acyl-CoA:retinol O-acyltransferase (RTNLAT)
   Acyl coenzyme A + All-trans-Retinol <=> Retinyl Ester + CoA + H+  (cytosol)
   Genes: BCEN2424_RS24085 or WP_011547279.1

6. retinal:NAD+ oxidoreductase (RTNLOR)
   9-cis-Retinal + H2O + NAD+ <=> 9-cis-retinoate + 2 H+ + NADH  (cytosol)
   Genes: BCEN2424_RS23650